wasV1nowV2 (SystemsBioinformatics/cbmpy): Glutamate metabolism
Organism: Escherichia coli str. K-12 substr. MG1655
5 reactions and 11 genes.
The model file names no subsystems; reactions are grouped by the subsystem or pathway that their identifiers have in BiGG, VMH, KEGG or MetaCyc, so a group may be only a fragment of its pathway.

1. Glutamate Decarboxylase, EC 4.1.1.15
   L-Glutamate + H+ -> 4-Aminobutanoate + CO2  (cytosol)
   Genes: gadA or gadB

2. glutamate dehydrogenase (NADP), EC 1.4.1.13, 1.4.1.3, 1.4.1.4
   L-Glutamate + H2O + NADP+ <-> 2-Oxoglutarate + H+ + NADPH + Ammonium  (cytosol)
   Genes: gdhA

3. glutamate synthase (NADPH), EC 1.4.1.13
   2-Oxoglutarate + L-Glutamine + H+ + NADPH -> 2 L-Glutamate + NADP+  (cytosol)
   Genes: gltB and gltD

4. glutamine synthetase, EC 6.3.1.2
   ATP + L-Glutamate + Ammonium -> ADP + L-Glutamine + H+ + Phosphate  (cytosol)
   Genes: glnA or puuA

5. glutaminase, EC 1.4.1.13, 1.4.7.1, 3.5.1.2
   L-Glutamine + H2O -> L-Glutamate + Ammonium  (cytosol)
   Genes: ansB or glsA or pabB or glsB

Genes: gadA, gadB, gdhA, ansB, glsA, pabB, glsB, glnA, puuA, gltB, gltD